reductive TCA cycle II in an organism or community that the file does not name
Subsystem of PJ (cumbof/muODE), a genome-scale metabolic model of an organism or community that the file does not name. It holds 21 reactions and 6 genes.

- NAD + L-Malate <-> H+ + NADH + Oxaloacetate in the cytosol. (S)-malate:NAD+ oxidoreductase (EC 1.1.1.37), encoded by CP102285_1_2135. KEGG R00342; MetaNetX MNXR101439.
- L-Malate <-> H2O + Fumarate in the cytosol. (S)-malate hydro-lyase (fumarate-forming) (EC 4.2.1.2), encoded by CP102285_1_3409. KEGG R01082; MetaNetX MNXR99705.
- Fumarate + Menaquinol 8 -> Succinate + Menaquinone 8 in the cytosol. fumarate reductase (EC 1.3.5.1), encoded by CP102285_1_3181.
- ATP + CoA + Succinate <-> Phosphate + ADP + Succinyl-CoA in the cytosol. Succinate:CoA ligase (ADP-forming) (EC 6.2.1.5), no gene assigned. KEGG R00405; MetaNetX MNXR104635.
- H+ + CO2 + Succinyl-CoA + 2 Reducedferredoxin <-> 2-Oxoglutarate + CoA + 2 Oxidizedferredoxin in the cytosol. 2-oxoglutarate synthase (EC 1.2.7.3), encoded by CP102285_1_3311 and CP102285_1_3312.
- H+ + CO2 + Acetyl-CoA + 2 Reducedferredoxin <-> Pyruvate + CoA + 2 Oxidizedferredoxin in the cytosol. pyruvate ferredoxin oxidoreductase (EC 1.2.7.1), no gene assigned.
- Succinate + Ubiquinone-8 -> Fumarate + Ubiquinol-8 in the cytosol. fumarate reductase complex (i.e. FRD, involved in anaerobic respiration, repressed in aerobic respiration) (EC 1.3.5.1), encoded by CP102285_1_3181.
- Fumarate + 2-Demethylmenaquinol 8 -> Succinate + 2-Demethylmenaquinone 8 in the cytosol. fumarate reductase (EC 1.3.5.1), encoded by CP102285_1_3181.
- Succinate + Ubiquinone-6 -> Fumarate + Ubiquinol-6 in the cytosol. Succinic dehydrogenase (EC 1.3.5.1), encoded by CP102285_1_3181.
- Fumarate + Menaquinol6 -> Succinate + Menaquinone6 in the cytosol. fumarate reductase (EC 1.3.5.1), encoded by CP102285_1_3181.
- Fumarate [cytosol] + mql7 [extracellular space] <-> Succinate [cytosol] + Menaquinone 7 [extracellular space]. succinate dehydrogenase (menaquinol 7:0 proton) (EC 1.3.5.1), encoded by CP102285_1_3181.
- Fumarate [cytosol] + methymenaquinol 7 [extracellular space] -> Succinate [cytosol] + methylmenaquinone 7 [extracellular space]. succinate dehydrogenase (methylmenaquinol 7: 0proton) (EC 1.3.5.1), encoded by CP102285_1_3181.
- Citrate <-> Isocitrate in the cytosol. citrate hydroxymutase (EC 4.2.1.3), encoded by CP102285_1_1483. KEGG R01324; MetaNetX MNXR95384.
- Isocitrate <-> H2O + cis-Aconitate in the cytosol. isocitrate hydro-lyase (cis-aconitate-forming) (EC 4.2.1.3), encoded by CP102285_1_1483. KEGG R01900; MetaNetX MNXR95387.
- Citrate <-> H2O + cis-Aconitate in the cytosol. citrate hydro-lyase (cis-aconitate-forming) (EC 4.2.1.3), encoded by CP102285_1_1483. KEGG R01325; MetaNetX MNXR95386.
- D-threo-Isocitric acid <-> H2O + cis-Aconitate in the cytosol. isocitrate hydro-lyase (cis-aconitate-forming) (EC 4.2.1.3), encoded by CP102285_1_1483.
- D-erythro-Isocitric acid <-> H2O + cis-Aconitate in the cytosol. isocitrate hydro-lyase (cis-aconitate-forming) (EC 4.2.1.3), encoded by CP102285_1_1483.
- H+ + ATP + CoA + Itaconate <-> Phosphate + ADP + Itaconyl-CoA in the cytosol. Itaconate:CoA ligase (ADP-forming) (EC 6.2.1.5), no gene assigned. KEGG R02404; MetaNetX MNXR100884.
- NAD + 3-(3,5-Diiodo-4-hydroxyphenyl)lactate <-> H+ + NADH + 3,5-Diiodo-4-hydroxyphenylpyruvate in the cytosol. 3-(3,5-Diiodo-4-hydroxyphenyl)lactate:NAD+ oxidoreductase (EC 1.1.1.37), encoded by CP102285_1_2135. KEGG R03431; MetaNetX MNXR108165.
- Citrate <-> D-threo-Isocitric acid in the cytosol. citrate hydroxymutase (EC 4.2.1.3), encoded by CP102285_1_1483.
- Citrate <-> D-erythro-Isocitric acid in the cytosol. citrate hydroxymutase (EC 4.2.1.3), encoded by CP102285_1_1483.

Genes: CP102285_1_2135, CP102285_1_3409, CP102285_1_1483, CP102285_1_3181, CP102285_1_3311, CP102285_1_3312